One subsystem of SRR22360816_bin.25 (ParkinsonLab/Chicken_microbiome), a genome-scale metabolic model of an organism or community that the file does not name: 3 reactions and 1 gene.

- Phosphate + Deoxyguanosine ⇌ deoxyribose-1-phosphate + Guanine in the cytosol. Deoxyguanosine:orthophosphate ribosyltransferase (EC 2.4.2.2, 2.4.2.4), encoded by k141_160846_4079_5281. KEGG R01969; MetaNetX MNXR103346.
- Phosphate + Deoxyuridine ⇌ deoxyribose-1-phosphate + Uracil in the cytosol. deoxyuridine:orthophosphate 2-deoxy-D-ribosyltransferase (EC 2.4.2.2, 2.4.2.4), encoded by k141_160846_4079_5281. KEGG R02484; MetaNetX MNXR97818.
- Phosphate + Deoxyinosine ⇌ deoxyribose-1-phosphate + HYXN in the cytosol. Deoxyinosine:orthophosphate ribosyltransferase (EC 2.4.2.2, 2.4.2.4), encoded by k141_160846_4079_5281. KEGG R02748; MetaNetX MNXR103348.

Subsystem: guanine and guanosine salvage